290847.5 (emmamglass/PATHGENN), a genome-scale metabolic model of Helicobacter pylori 51: subsystems with one or two reactions
The model file names no subsystems; reactions are grouped by the subsystem or pathway that their identifiers have in BiGG, VMH, KEGG or MetaCyc, so a group may be only a fragment of its pathway.
Identifiers like hey:MWE_1561 are KEGG genes, often of other species, which seem to stand in for this genome's matching genes.

beta-Alanine metabolism
- L-Aspartate + H+ -> beta-Alanine + CO2 in the cytosol. L-Aspartate 1-Carboxy-Lyase (Beta-Alanine-Forming) (EC 4.1.1.11, 4.1.1.15), encoded by hey:MWE_1561 or hpd:KHP_1247.
- ATP + beta-Alanine + Pantoate -> AMP + 2 H+ + PAN + PPi in the cytosol. Pantoate:Beta-Alanine Ligase (Amp-Forming) (EC 6.3.2.1), encoded by hpd:KHP_0006.

Cyanoamino acid metabolism
- Formamide + H2O -> Formate + NH3 in the cytosol. Formamidase (EC 3.5.1.49), encoded by hpd:KHP_1134.
- L-3-Cyanoalanine + L-Glutamate <-> gamma-Glutamyl-beta-cyanoalanine + H2O in the cytosol. (5-Glutamyl)-peptide:amino-acid 5-glutamyltransferase (EC 2.3.2.2), encoded by hpd:KHP_1017.

D-Alanine metabolism
- L-Alanine <-> D-Alanine in the cytosol. ALAR (EC 5.1.1.1), encoded by hpd:KHP_0879.
- ATP + 2 D-Alanine -> ADP + Phosphate + H+ + Ala-Ala in the cytosol. ALAALAr (EC 6.3.2.4), encoded by hpyg:HPOKI673_03725.

S-methyl-5'-thioadenosine degradation III
- 5-Methylthioadenosine + H2O + H+ <-> 5'-Deoxy-5'-methylthioinosine + NH3 in the cytosol. S-Methyl-5'-Thioadenosine Amidohydrolase (EC 3.5.4.31), encoded by mig:Metig_0166.

beta-alanine biosynthesis II
- ATP + CoA + Propionate -> PPi + AMP + H+ + Propionyl-CoA in the cytosol. Propionate--Coa Ligase (EC 6.2.1.1, 6.2.1.17), encoded by lok:Loa_02491 or hpd:KHP_0390.

cyanate degradation
- H2CO3 + H+ <-> H2O + CO2 in the cytosol. Carbonic acid hydro-lyase (EC 4.2.1.1), encoded by arq:BWQ92_12045 or mrm:A7982_13556 or hpd:KHP_0004 or hpd:KHP_1083.

Pentose and glucuronate interconversions
- Glucose-1-phosphate + UTP <-> UDP-glucose + PPi in the cytosol. GALU (EC 2.7.7.9), encoded by hpd:KHP_0675.

Zeatin biosynthesis
- DMAPP + tRNA <-> tRNA containing 6-isopentenyladenosine + PPi in the cytosol. delta2-isopentenyl-diphosphate:tRNA isopentenyltransferase (EC 2.5.1.75), encoded by hpd:KHP_1266.

Limonene and pinene degradation
- Perillyl alcohol + NAD <-> Perillaldehyde + NADH + H+ in the cytosol. Perillyl-alcohol:NAD+ oxidoreductase (EC 1.1.1.144), encoded by ag:AAC25032.

Arachidonic acid metabolism
- Lecithin + H2O <-> Arachidonate + 2-Lysolecithin in the cytosol. Phosphatidylcholine 2-acylhydrolase (EC 3.1.1.4), encoded by hpyl:HPOK310_0826 or hex:HPF57_0530.

Linoleic acid metabolism
- H2O + Lecithin <-> Linoleate + 2-Lysolecithin in the cytosol. Phosphatidylcholine 2-acylhydrolase (EC 3.1.1.4), encoded by hpyl:HPOK310_0826 or hex:HPF57_0530.

alpha-Linolenic acid metabolism
- H2O + Lecithin <-> Linolenate + 3-Lysolecithin in the cytosol. rxn07650 (EC 3.1.1.32), encoded by hpyl:HPOK310_0826 or hex:HPF57_0530.
- H2O + Lecithin <-> Linolenate + 2-Lysolecithin in the cytosol. rxn07649 (EC 3.1.1.4), encoded by hpyl:HPOK310_0826 or hex:HPF57_0530.

benzoyl-CoA degradation I (aerobic)
- Benzoyl-CoA + NADPH + O2 + H+ -> 2,3-Dihydro-2,3-dihydroxybenzoyl-CoA + H2O + NADP in the cytosol. Benzoyl-Coa,Nadph:Oxygen Oxidoreductase (2,3-Hydroxylating) (EC 1.14.12.21, 1.14.13.208), encoded by ppk:U875_06790.

molybdenum cofactor biosynthesis
- Molybdopterin + ATP <-> 5'-O-{[({[(5aR,8R,9aR)-2-amino-4-oxo-6-sulfanyl-7-sulfido-3,5,5a,8,9a,10-hexahydro-4H-pyrano[3,2-g]pteridin-8-yl]methoxy}phosphinato)oxy]phosphinato}adenosine + PPi in the cytosol. ATP:molybdopterin adenylyltransferase (EC 2.7.7.75), encoded by hpb:HELPY_0561.
- Molybdate + 5'-O-{[({[(5aR,8R,9aR)-2-amino-4-oxo-6-sulfanyl-7-sulfido-3,5,5a,8,9a,10-hexahydro-4H-pyrano[3,2-g]pteridin-8-yl]methoxy}phosphinato)oxy]phosphinato}adenosine + H+ <-> Mo-molybdopterin + H2O + AMP in the cytosol. Adenylyl-Molybdopterin:Molybdate Molybdate Transferase (Amp-Forming) (EC 2.10.1.1), encoded by hpya:HPAKL117_00855 or hpy:HP0172 or aai:AARI_04680 or fpl:Ferp_1948.

Styrene degradation
- Acrylamide + H2O -> Acrylate + NH3 in the cytosol. Acrylamidase (EC 3.5.1.4), encoded by vei:Veis_0353 or hpa:HPAG1_0296.

Phenylpropanoid biosynthesis
- 4-Coumarate + H+ -> 4-Vinylphenol + CO2 in the cytosol. phenylacrylic acid decarboxylase (EC 4.1.1.-), encoded by hpd:KHP_1327.
- Caffeate + H+ -> 3,4-Dihydroxystyrene + CO2 in the cytosol. rxn02415 (EC 4.1.1.-), encoded by hpd:KHP_1327.

Benzoate degradation
- 2-Hydroxymuconate <-> 4-Oxalocrotonate in the cytosol. 4-oxalocrotonate tautomerase (EC 5.3.2.-, 5.3.2.6), encoded by hhp:HPSH112_04800.

Xylene degradation
- 2-Hydroxy-5-methyl-cis,cis-muconate <-> 2-Oxo-5-methyl-cis-muconate in the cytosol. 2-Hydroxy-5-Methyl-Cis,Cis-Muconate 2-Oxo-5-Methyl-Cis-Muconate Isomerase (EC 5.3.2.-), encoded by hhp:HPSH112_04800.

Kdo transfer to lipid IVA III (Chlamydia)
- CMP-KDO + kdo2-lipid iva <-> Kdo3-lipid IVA + CMP + H+ in the cytosol. Cmp-3-Deoxy-D-Manno-Oct-2-Ulosonate:(Kdo)2-Lipid Iva 3-Deoxy-D-Manno-Oct-2-Ulosonate Transferase [(2->8) Glycosidic Bond-Forming] (EC 2.4.99.14), encoded by gal:A0U94_04035 or hpd:KHP_0895 or hhl:Halha_2401.

Glycosphingolipid biosynthesis - ganglio series
- GM2 + H2O <-> N-Acetyl-beta-D-galactosamine + GM3 in the cytosol. N-Acetyl-D-galactosaminyl-(N-acetylneuraminyl)-D-galactosyl-D- glucosylceramide N-acetylhexosaminohydrolase (EC 3.2.1.52), encoded by gdj:Gdia_1396.

Synthesis and degradation of ketone bodies
- Acetoacetate + Succinyl-CoA <-> Acetoacetyl-CoA + Succinate in the cytosol. Succinyl-Coa:Acetoacetate Coa-Transferase (EC 2.8.3.5), encoded by bfv:C628_06315 or hpd:KHP_0630 or hen:HPSNT_03560.

Taurine and hypotaurine metabolism
- ATP + Acetate <-> Acetylphosphate + ADP in the cytosol. Acetate Kinase (Ec:2.7.2.1) (EC 2.7.2.15), encoded by hpyl:HPOK310_0856.
- Taurine + (5-L-Glutamyl)-peptide <-> 5-Glutamyl-taurine + Peptide in the cytosol. (5-L-Glutamyl)-Peptide:Taurine 5-Glutamyltransferase (EC 2.3.2.2), encoded by hpd:KHP_1017.

Biosynthesis of ansamycins
- Aminofructose 6-phosphate + ribose-5-phosphate <-> Iminoerythrose 4-phosphate + Sedoheptulose7-phosphate in the cytosol. 1-deoxy-1-imino-D-erythrose 4-phosphate synthase (EC 2.2.1.1), encoded by hpd:KHP_0350.

Carbon fixation in photosynthetic organisms
- D-fructose-6-phosphate + Glyceraldehyde3-phosphate <-> D-Xylulose5-phosphate + D-Erythrose4-phosphate in the cytosol. Transketolase, Putative (EC 2.2.1.1), encoded by hpd:KHP_0350.
- Glycerone-phosphate + D-Erythrose4-phosphate <-> Sedoheptulose 1,7-bisphosphate in the cytosol. Sedoheptulose 1,7-Bisphosphate D-Glyceraldehyde-3-Phosphate-Lyase (EC 4.1.2.-, 4.1.2.13), encoded by hpc:HPPC_00890.

Biosynthesis of unsaturated fatty acids
- 3-Oxostearoyl-CoA + NADPH + H+ <-> 3-Hydroxystearoyl-CoA + NADP in the cytosol. rxn07573 (EC 1.1.1.-), encoded by pmx:PERMA_1399 or hpd:KHP_0757.

Chloroalkane and chloroalkene degradation
- Ethyne + H2O + ATP + H+ + Reducedferredoxin <-> Ethylene + ADP + Phosphate + Oxidizedferredoxin in the cytosol. Reduced Ferredoxin:Acetylene Oxidoreductase (Atp-Hydrolysing) (EC 1.18.6.1), encoded by cfm:BJL90_12460 or mvu:Metvu_0884.
- cis-3-Chloro-2-propene-1-ol + NAD <-> cis-3-Chloroallyl aldehyde + NADH + H+ in the cytosol. cis-3-Chloro-2-propene-1-ol:NAD+ oxidoreductase (EC 1.1.1.1), encoded by bsm:BSM4216_0410.

Lysine degradation
- gamma-butyrobetaine + O2 + 2-Oxoglutarate -> D-Carnitine + CO2 + Succinate in the cytosol. 4-Trimethylammoniobutanoate,2-oxoglutarate:oxygen oxidoreductase (3-hydroxylating) (EC 1.14.11.1), encoded by hpo:HMPREF4655_21349.

enterobacterial common antigen biosynthesis
- UDP-N-acetylglucosamine + Undecaprenylphosphate <-> Undecaprenyl diphospho N-acetyl-glucosamine + UMP in the cytosol. Udp-N-Acetyl-D-Glucosamine:Undecaprenyl-Phosphate N-Acetyl-D-Glucosamine Phosphotransferase (EC 2.7.8.33), encoded by hpyg:HPOKI673_00050.

trehalose degradation I (low osmolarity)
- H2O + Trehalose 6-phosphate <-> beta-D-Glucose + beta-D-Glucose 6-phosphate in the cytosol. R06113 (EC 3.2.1.122, 3.2.1.93), encoded by elp:P12B_c3817.

superpathway of seleno-compound metabolism
- O-Acetyl-L-serine + Selenide <-> Selenocysteine + Acetate in the cytosol. O3-Acetyl-L-serine acetate-lyase (adding hydrogen sulfide) (EC 2.5.1.47), encoded by hpd:KHP_0110.

Fatty Acid Degradation
- 2 Acetyl-CoA <-> CoA + Acetoacetyl-CoA in the cytosol. Acetyl-Coa C-Acyltransferase, Putative / 3-Ketoacyl-Coa Thiolase, Putative (EC 2.3.1.9), encoded by hpd:KHP_0632.
- 1-Alcohol + NAD <-> RCHO + NADH + H+ in the cytosol. primary_alcohol:NAD+ oxidoreductase (EC 1.1.1.1, 1.1.1.71), encoded by bsm:BSM4216_0410.

Fatty acid elongation
- Butyryl-CoA + Acetyl-CoA <-> 3-Oxohexanoyl-CoA + CoA in the cytosol. Acetyl-Coa C-Acyltransferase, Putative / 3-Ketoacyl-Coa Thiolase, Putative (EC 2.3.1.16, 2.3.1.9), encoded by hpd:KHP_0632.

Metabolism of xenobiotics by cytochrome P450
- Chloral hydrate + NADH + H+ <-> Trichloroethanol + H2O + NAD in the cytosol. Trichloroethanol:NAD+ oxidoreductase (EC 1.1.1.1), encoded by bsm:BSM4216_0410.

Naphthalene degradation
- (2-Naphthyl)methanol + NAD <-> 2-Naphthaldehyde + NADH + H+ in the cytosol. Alcohol:Nad+ Oxidoreductase (EC 1.1.1.1), encoded by bsm:BSM4216_0410.
- 1-Naphthalenemethanol + NAD <-> 1-Naphthaldehyde + NADH + H+ in the cytosol. 1-Hydroxymethylnaphthalene:Nad+ Oxidoreductase (EC 1.1.1.1), encoded by bsm:BSM4216_0410.

Tyrosine metabolism
- 3,4-Dihydroxymandelaldehyde + NADH + H+ <-> 3,4-Dihydroxyphenylethyleneglycol + NAD in the cytosol. 3,4-Dihydroxyphenylglycolaldehyde Reductase (EC 1.1.1.1), encoded by bsm:BSM4216_0410.

Retinol metabolism
- Retinol + NAD <-> Retinal + NADH + H+ in the cytosol. Retinol Dehydrogenase (EC 1.1.1.1, 1.1.1.105), encoded by bsm:BSM4216_0410.

Galactose metabolism
- UDP-glucose <-> UDP-galactose in the cytosol. 4-epimerase (EC 5.1.3.2), encoded by hpd:KHP_0995.

Streptomycin biosynthesis
- D-Glucose + ATP <-> ADP + H+ + D-glucose-6-phosphate in the cytosol. Hexokinase (EC 2.7.1.1, 2.7.1.2), encoded by hpd:KHP_1003.
- L-Inositol + NAD <-> 2-Inosose + NADH + H+ in the cytosol. myo-Inositol:NAD+ 2-oxidoreductase (EC 1.1.1.18), encoded by brz:CFK38_02575.

base-degraded thiamine salvage
- NH3 + Toxopyrimidine -> (4-amino-2-methylpyrimidin-5-yl)methanaminium + H2O + H+ in the cytosol. 4-amino-5-aminomethyl-2-methylpyrimidine aminohydrolase (EC 3.5.99.2), encoded by hpd:KHP_1182.

Sphingolipid metabolism
- Sulfatide + H2O <-> Cerebroside + Sulfate + H+ in the cytosol. Sulfatide sulfohydrolase (EC 3.1.6.1, 3.1.6.8), encoded by vir:X953_15095.

Steroid hormone biosynthesis
- Estrone 3-sulfate + H2O -> Estrone + Sulfate + H+ in the cytosol. Estrone 3-sulfate sulfohydrolase (EC 3.1.6.1, 3.1.6.2), encoded by vir:X953_15095.

superpathway of (Kdo)2-lipid A biosynthesis
- D-Ribulose5-phosphate <-> D-Arabinose5-phosphate in the cytosol. D-Arabinose-5-Phosphate Aldose-Ketose-Isomerase (EC 5.3.1.13), encoded by hpd:KHP_1278.

lovastatin biosynthesis
- 11 NADPH + S-Adenosyl-L-methionine + Acetyl-CoA + 18 H+ + 8 Malonyl-CoA -> 6 H2O + 11 NADP + 9 CoA + 8 CO2 + S-Adenosyl-homocysteine + Dihydromonacolin L in the cytosol. Acyl-Coa:Malonyl-Coa C-Acyltransferase (Decarboxylating, Oxoacyl- And Enoyl-Reducing, Thioester-Hydrolysing) (EC 2.3.1.161), no gene assigned.

superpathway of histidine, purine, and pyrimidine biosynthesis
- Phosphate + H+ -> L-Aspartate + Carbamoylphosphate in the cytosol. rxn46468_c (EC 2.1.3.2), no gene assigned.

superpathway of indole-3-acetate conjugate biosynthesis
- ATP + L-Leucine + Indoleacetate -> PPi + AMP + H+ in the cytosol. rxn46381_c, no gene assigned.

superpathway of coenzyme A biosynthesis III (mammals)
- ADP + H+ -> ATP + PAN in the cytosol. type III pantothenate kinase (EC 2.7.1.33), no gene assigned.

nitrogen fixation II (flavodoxin)
- 6 Reduced-flavodoxins + H2O + ATP + 7 H+ + N2 <-> 6 Oxidized-flavodoxins + ADP + Phosphate + 2 NH3 in the cytosol. Reduced Flavodoxin:Dinitrogen Oxidoreductase (Atp-Hydrolysing) (EC 1.19.6.1), no gene assigned.

Steroid biosynthesis
- Squalene 2,3-oxide <-> Cycloartenol in the cytosol. (S)-2,3-Epoxysqualene mutase (cyclizing, cycloartenol-forming) (EC 5.4.99.8), no gene assigned.

glycolate degradation II
- H+ + 6 Glycolate -> 4 H2O + 2 CO2 + Acetate + 2 Succinate in the cytosol. RXN-1744, no gene assigned.

nitrogen fixation I (ferredoxin)
- 8 Reduced-ferredoxins + 16 H2O + 16 ATP + N2 <-> 8 Oxidized-ferredoxins + 16 ADP + 16 Phosphate + 2 NH3 + 6 H+ + H2 in the cytosol. NITROGENASE-RXN (EC 1.18.6.1), no gene assigned.

superpathway of fatty acid biosynthesis II (plant)
- H+ + Malonyl-acyl-carrierprotein- + Palmitoyl-ACP <-> CO2 + ACP + 3-Oxostearoyl-[acp] in the cytosol. 3-oxoacyl-[acyl-carrier-protein] synthase (n-C18:0), no gene assigned.

Histidine metabolism
- H+ + L-Histidine -> Histamine + CO2 in the cytosol. L-Histidine Carboxy-Lyase (Histamine-Forming) (EC 4.1.1.22, 4.1.1.28), no gene assigned.